One subsystem of SRR9221997.asm1 (Gibbons-Lab/2021_microbiome_course_data), a genome-scale metabolic model of an organism or community that the file does not name: 17 reactions and 14 genes.
The model file names no subsystems; reactions are grouped by the subsystem or pathway that their identifiers have in BiGG, VMH, KEGG or MetaCyc, so a group may be only a fragment of its pathway.

reaction | equation | compartment | EC | gene rule | PMID
N-acetylglucosamine kinase | N-Acetyl-D-glucosamine + ATP → N-Acetyl-D-glucosamine 6-phosphate + ADP + H+ | cytosol | 2.7.1.59 | k141_131_2 or k141_46_42 | -
D-alanine-D-alanine dipeptidase | D-Alanyl-D-alanine + H2O → 2 D-Alanine | cytosol | 3.4.13.22 | k141_47_8 | -
Murein D,D-endopeptidase (murein5px4p) (periplasm) | H2O + Two disacharide linked murein units, pentapeptide crosslinked tetrapeptide (A2pm->D-ala) (middle of chain) → Two linked disacharide pentapeptide and tetrapeptide murein units (uncrosslinked, middle of chain) | periplasm | - | k141_47_40 or k141_9_2 | -
Murein D,D-endopeptidase (murein4px4px4p) (periplasm) | H2O + Three disacharide linked murein units (tetrapeptide crosslinked tetrapeptide (A2pm->D-ala) & tetrapeptide corsslinked tetrapeptide (A2pm->D-ala)) (middle of chain) → Three disacharide linked murein units (tetrapeptide crosslinked tetrapeptide (A2pm->D-ala), one uncrosslinked tetrapaptide) (middle of chain) | periplasm | - | k141_47_40 or k141_9_2 | -
Murein lytic transglycosylase (murein4px4p4p) (periplasm) | Three disacharide linked murein units (tetrapeptide crosslinked tetrapeptide (A2pm->D-ala), one uncrosslinked tetrapaptide) (middle of chain) → N-Acetyl-D-glucosamine(anhydrous)N-Acetylmuramyl-tetrapeptide + Two disacharide linked murein units, tetrapeptide corsslinked tetrapeptide (A2pm->D-ala) (middle of chain) | periplasm | - | k141_10_14 or k141_166_76 | -
N-Acetyl-D-glucosamine(anhydrous)N-Acetylmuramyl-tetrapeptide amidase (periplasm) | N-Acetyl-D-glucosamine(anhydrous)N-Acetylmuramyl-tetrapeptide + H2O → L-alanine-D-glutamate-meso-2,6-diaminoheptanedioate-D-alanine + N-Acetyl-D-glucosamine(anhydrous)N-Acetylmuramic acid | periplasm | - | - | -
Tetrapeptide (LalaDgluMdapDala) transport via ABC system (periplasm) | L-alanine-D-glutamate-meso-2,6-diaminoheptanedioate-D-alanine [periplasm] + ATP [cytosol] + H2O [cytosol] → L-alanine-D-glutamate-meso-2,6-diaminoheptanedioate-D-alanine [cytosol] + ADP [cytosol] + H+ [cytosol] + Phosphate [cytosol] | several | - | k141_66_6 or (k141_66_3 and k141_66_4 and k141_66_5 and k141_66_6) or (k141_66_3 and k141_66_4 and k141_66_5 and k141_66_6 and k141_66_7) | -
UDP-N-acetylmuramate:L-alanyl-gamma-D-glutamyl-meso-diaminopimelate-D-alanine ligase | L-alanine-D-glutamate-meso-2,6-diaminoheptanedioate-D-alanine + ATP + UDP-N-acetylmuramate → ADP + H+ + Phosphate + UDP-N-acetylmuramoyl-L-alanyl-D-gamma-glutamyl-meso-2,6-diaminopimelate-D-alanine | cytosol | - | k141_156_29 | -
UDP-N-acetylmuramoyl-L-alanyl-D-gamma-glutamyl-meso-2,6-diaminopimelate-D-alanine L,D-carboxypeptidase | H2O + UDP-N-acetylmuramoyl-L-alanyl-D-gamma-glutamyl-meso-2,6-diaminopimelate-D-alanine → D-Alanine + UDP-N-acetylmuramoyl-L-alanyl-D-gamma-glutamyl-meso-2,6-diaminopimelate | cytosol | - | - | -
Murein D,D-endopeptidase (murein4px4p) (periplasm) | H2O + Two disacharide linked murein units, tetrapeptide corsslinked tetrapeptide (A2pm->D-ala) (middle of chain) → Two linked disacharide tetrapeptide murein units (uncrosslinked, middle of chain) | periplasm | - | k141_47_40 or k141_9_2 | -
Murein lytic transglycosylase (murein4p4p) (periplasm) | Two linked disacharide tetrapeptide murein units (uncrosslinked, middle of chain) → 2 N-Acetyl-D-glucosamine(anhydrous)N-Acetylmuramyl-tetrapeptide | periplasm | - | k141_10_14 or k141_166_76 | -
Murein L,D-endopeptidase (murein5px3p) (periplasm) | H2O + Two disacharide linked murein units, pentapeptide corsslinked tripeptide (A2pm->A2pm) (middle of chain) → Two linked disacharide pentapeptide and tripeptide murein units (uncrosslinked, middle of chain) | periplasm | - | - | -
Murein lytic transglycosylase (murein4p3p) (periplasm) | Two linked disacharide tetrapeptide and tripeptide murein units (uncrosslinked, middle of chain) → N-Acetyl-D-glucosamine(anhydrous)N-Acetylmuramyl-tripeptide + N-Acetyl-D-glucosamine(anhydrous)N-Acetylmuramyl-tetrapeptide | periplasm | - | k141_10_14 or k141_166_76 | -
N-Acetyl-D-glucosamine(anhydrous)N-Acetylmuramyl-tripeptide amidase (periplasm) | N-Acetyl-D-glucosamine(anhydrous)N-Acetylmuramyl-tripeptide + H2O → L-alanine-D-glutamate-meso-2,6-diaminoheptanedioate + N-Acetyl-D-glucosamine(anhydrous)N-Acetylmuramic acid | periplasm | - | - | -
Tripeptide (LalaDgluMdap) transport via ABC system (periplasm) | L-alanine-D-glutamate-meso-2,6-diaminoheptanedioate [periplasm] + ATP [cytosol] + H2O [cytosol] → L-alanine-D-glutamate-meso-2,6-diaminoheptanedioate [cytosol] + ADP [cytosol] + H+ [cytosol] + Phosphate [cytosol] | several | - | k141_66_6 or (k141_14_10 and k141_66_3 and k141_66_4 and k141_66_5 and k141_66_6) or (k141_66_3 and k141_66_4 and k141_66_5 and k141_66_6 and k141_66_7) | -
UDP-N-acetylmuramate:L-alanyl-gamma-D-glutamyl-meso-diaminopimelate ligase | L-alanine-D-glutamate-meso-2,6-diaminoheptanedioate + ATP + UDP-N-acetylmuramate → ADP + H+ + Phosphate + UDP-N-acetylmuramoyl-L-alanyl-D-gamma-glutamyl-meso-2,6-diaminopimelate | cytosol | - | k141_156_29 | -
Murein lytic transglycosylase (murein3p3p) (periplasm) | Two linked disacharide tripeptide murein units (uncrosslinked, middle of chain) → 2 N-Acetyl-D-glucosamine(anhydrous)N-Acetylmuramyl-tripeptide | periplasm | - | k141_10_14 or k141_166_76 | -

Genes: k141_66_6, k141_14_10, k141_66_3, k141_66_4, k141_66_5, k141_66_7, k141_131_2, k141_46_42, k141_47_8, k141_47_40, k141_9_2, k141_10_14, k141_166_76, k141_156_29

Subsystem: Murein Recycling